364 (emmaatlls/git_repository_emma): Nucleotide Salvage Pathway
Organism: an organism or community that the file does not name
97 reactions and 78 genes.
The model file names no subsystems; reactions are grouped by the subsystem or pathway that their identifiers have in BiGG, VMH, KEGG or MetaCyc, so a group may be only a fragment of its pathway.

1. 3'-nucleotidase (CMP) (periplasm) (3NTD4pp), EC 3.1.3.6
   3 CMP + H2O -> Cytidine + Phosphate  (periplasm)
   Genes: POLKBP_01092

2. 3'-nucleotidase (AMP) (periplasm) (3NTD7pp), EC 3.1.3.6
   3 AMP + H2O -> Adenosine + Phosphate  (periplasm)
   Genes: POLKBP_01092

3. Adenine deaminase (ADD), EC 3.5.4.2
   Adenine + H2O + H+ -> Hypoxanthine + Ammonium  (cytosol)
   Genes: POLKBP_01503

4. Hypoxanthine dehydrogenase (HXAND), EC 1.17.1.4
   H2O + Hypoxanthine + NAD+ -> H+ + NADH + Xanthine  (cytosol)
   Genes: POLKBP_01718 or POLKBP_01729 or POLKBP_01730 or (POLKBP_01719 and POLKBP_01729) or (POLKBP_01727 and POLKBP_01728 and POLKBP_01729)

5. Purine-nucleoside phosphorylase (Xanthosine) (PUNP7), EC 2.4.2.-, 2.4.2.1
   Phosphate + Xanthosine <-> Alpha-D-Ribose 1-phosphate + Xanthine  (cytosol)

6. Purine-nucleoside phosphorylase (Inosine) (PUNP5), EC 2.4.2.1, 2.4.2.15
   Inosine + Phosphate <-> Hypoxanthine + Alpha-D-Ribose 1-phosphate  (cytosol)

7. Hypoxanthine phosphoribosyltransferase (Hypoxanthine) (HXPRT), EC 2.4.2.8
   Hypoxanthine + 5-Phospho-alpha-D-ribose 1-diphosphate -> IMP + Diphosphate  (cytosol)
   Genes: POLKBP_02395

8. 5'-nucleotidase (IMP) (NTD11), EC 3.1.3.5, 3.1.3.99
   H2O + IMP -> Inosine + Phosphate  (cytosol)
   Genes: POLKBP_01092

9. Inosine hydrolase (INSH), EC 3.2.2.1, 3.2.2.2, 3.2.2.8
   H2O + Inosine -> Hypoxanthine + D-Ribose  (cytosol)
   Genes: POLKBP_02684

10. Xanthine dehydrogenase (XAND), EC 1.17.1.4
   H2O + NAD+ + Xanthine -> H+ + NADH + Urate  (cytosol)
   Genes: POLKBP_01730 or (POLKBP_01719 and POLKBP_01729) or (POLKBP_01727 and POLKBP_01728 and POLKBP_01729)

11. Xanthine phosphoribosyltransferase (XPPT), EC 2.4.2.22, 2.4.2.8
   5-Phospho-alpha-D-ribose 1-diphosphate + Xanthine -> Diphosphate + Xanthosine 5'-phosphate  (cytosol)
   Genes: POLKBP_02395

12. 5'-nucleotidase (XMP) (NTD10), EC 3.1.3.5
   H2O + Xanthosine 5'-phosphate -> Phosphate + Xanthosine  (cytosol)
   Genes: POLKBP_01092

13. Xanthosine hydrolase (XTSNH), EC 3.2.2.1
   H2O + Xanthosine -> D-Ribose + Xanthine  (cytosol)
   Genes: POLKBP_02684

14. Adenylate kinase (ADK1), EC 2.7.4.3
   AMP + ATP <-> 2 ADP  (cytosol)
   Genes: POLKBP_02722

15. Adentylate kinase (GTP) (ADK3), EC 2.7.4.10, 2.7.4.4
   AMP + GTP <-> ADP + GDP  (cytosol)
   Genes: POLKBP_02722

16. Adenylate cyclase (ADNCYC), EC 4.6.1.1
   ATP -> CAMP + Diphosphate  (cytosol)
   Genes: POLKBP_03620 or POLKBP_03684 or POLKBP_03687

17. 3',5'-cyclic-nucleotide phosphodiesterase (PDE1), EC 3.1.4.17, 3.1.4.53
   CAMP + H2O -> AMP + H+  (cytosol)
   Genes: POLKBP_00805

18. ADPribose diphosphatase (ADPRDP), EC 3.6.1.13
   ADPribose + H2O -> AMP + 2 H+ + Alpha-D-Ribose 5-phosphate  (cytosol)
   Genes: POLKBP_00374 or POLKBP_02500 or POLKBP_03813

19. Adenine phosphoribosyltransferase (ADPT), EC 2.4.2.7, 2.4.2.8
   Adenine + 5-Phospho-alpha-D-ribose 1-diphosphate -> AMP + Diphosphate  (cytosol)
   Genes: POLKBP_01230

20. Ap4A synthetase (AP4AS), EC 2.7.7
   2 ATP + H+ -> P1,P4-Bis(5'-adenosyl) tetraphosphate + Diphosphate  (cytosol)
   Genes: POLKBP_01355

21. Ap4A hydrolase (AP4AH), EC 3.6.1.41
   P1,P4-Bis(5'-adenosyl) tetraphosphate + H2O -> 2 ADP + 2 H+  (cytosol)
   Genes: POLKBP_00346

22. ATP amine hydrolysis (spontaneous) (ATPHs), EC 3.5.4.17, 3.5.4.18
   ATP + H2O + H+ -> ITP + Ammonium  (cytosol)
   Genes: none (spontaneous)

23. Adentylate kinase (ITP) (ADK4)
   AMP + ITP <-> ADP + IDP  (cytosol)
   Genes: POLKBP_02722

24. Nucleoside-triphosphatase (ITP) (NTP10), EC 3.6.1.5
   H2O + ITP -> H+ + IDP + Phosphate  (cytosol)
   Genes: POLKBP_02782

25. Nucleoside triphosphate pyrophosphorylase (itp) (NTPP9), EC 3.6.1.-, 3.6.1.8, 3.6.1.9
   H2O + ITP -> H+ + IMP + Diphosphate  (cytosol)
   Genes: POLKBP_02693

26. Cytosine deaminase (CSND), EC 3.5.4.1
   Cytosine + H2O + H+ -> Ammonium + Uracil  (cytosol)
   Genes: POLKBP_01890 or POLKBP_02885

27. Deoxyuridine phosphorylase (DURIPP), EC 2.4.2.1, 2.4.2.2, 2.4.2.3, 2.4.2.4
   Deoxyuridine + Phosphate <-> 2-Deoxy-D-ribose 1-phosphate + Uracil  (cytosol)

28. Uracil phosphoribosyltransferase (UPPRT), EC 2.4.2.9
   5-Phospho-alpha-D-ribose 1-diphosphate + Uracil -> Diphosphate + UMP  (cytosol)
   Genes: POLKBP_01170

29. 5'-nucleotidase (UMP) (NTD2), EC 3.1.3.5
   H2O + UMP -> Phosphate + Uridine  (cytosol)
   Genes: POLKBP_01092

30. UMP kinase (UMPK), EC 2.7.4.14, 2.7.4.22, 2.7.4.4
   ATP + UMP <-> ADP + UDP  (cytosol)
   Genes: POLKBP_00913 or POLKBP_01246

31. Cytidylate kinase (CMP) (CYTK1), EC 2.7.4.14, 2.7.4.25
   ATP + CMP <-> ADP + CDP  (cytosol)
   Genes: POLKBP_01246

32. Nucleoside-diphosphate kinase (ATP:CDP) (NDPK3), EC 2.7.4.6
   ATP + CDP <-> ADP + CTP  (cytosol)
   Genes: POLKBP_01257 or POLKBP_02722

33. Nucleoside-triphosphatase (CTP) (NTP5), EC 3.6.1.15, 3.6.1.5
   CTP + H2O -> CDP + H+ + Phosphate  (cytosol)
   Genes: POLKBP_02691 or POLKBP_02782

34. Pyruvate kinase(4) (PYK4), EC 2.7.1.40
   CDP + H+ + Phosphoenolpyruvate -> CTP + Pyruvate  (cytosol)
   Genes: POLKBP_02646

35. Nucleoside triphosphate pyrophosphorylase (ctp) (NTPP4), EC 3.6.1.65, 3.6.1.8, 3.6.1.9
   CTP + H2O -> CMP + H+ + Diphosphate  (cytosol)
   Genes: POLKBP_00306 or POLKBP_02498 or POLKBP_03315

36. Ribonucleoside triphosphate reductase  CTP (RNTR3), EC 1.17.4.2
   CTP + Reduced thioredoxin -> DCTP + H2O + Oxidized thioredoxin  (cytosol)
   Genes: POLKBP_00392 or POLKBP_01761

37. DCTP deaminase (DCTPD), EC 3.5.4.13
   DCTP + H2O + H+ -> DUTP + Ammonium  (cytosol)
   Genes: POLKBP_02271

38. DUTP diphosphatase (DUTPDP), EC 3.6.1.-, 3.6.1.23, 3.6.1.9
   DUTP + H2O -> DUMP + H+ + Diphosphate  (cytosol)
   Genes: POLKBP_03838

39. 5'-nucleotidase (dUMP) (NTD1), EC 3.1.3.5, 3.1.3.89
   DUMP + H2O -> Deoxyuridine + Phosphate  (cytosol)
   Genes: POLKBP_01092

40. Deoxyuridine kinase (ATP:Deoxyuridine) (DURIK1), EC 2.7.1.145, 2.7.1.21
   ATP + Deoxyuridine -> ADP + DUMP + H+  (cytosol)
   Genes: POLKBP_03517

41. Thymidylate synthase (TMDS), EC 2.1.1.45
   DUMP + 5,10-Methylenetetrahydrofolate -> 7,8-Dihydrofolate + DTMP  (cytosol)
   Genes: POLKBP_00343

42. DTMP kinase (DTMPK), EC 2.7.4.12, 2.7.4.13, 2.7.4.9
   ATP + DTMP <-> ADP + DTDP  (cytosol)
   Genes: POLKBP_00549

43. Nucleoside-diphosphate kinase (ATP:dTDP) (NDPK4), EC 2.7.4.6
   ATP + DTDP <-> ADP + DTTP  (cytosol)
   Genes: POLKBP_01257 or POLKBP_02722

44. Nucleoside triphosphate pyrophosphorylase (dttp) (NTPP7), EC 3.6.1.19, 3.6.1.9
   DTTP + H2O -> DTMP + H+ + Diphosphate  (cytosol)
   Genes: POLKBP_02305 or POLKBP_02498

45. 5'-nucleotidase (dTMP) (NTD5), EC 3.1.3.35, 3.1.3.5, 3.1.3.89
   DTMP + H2O -> Phosphate + Thymidine  (cytosol)
   Genes: POLKBP_01092

46. Thymidine kinase (ATP:thymidine) (TMDK1), EC 2.7.1.145, 2.7.1.21
   ATP + Thymidine -> ADP + DTMP + H+  (cytosol)
   Genes: POLKBP_03517

47. RE2954 (PYK6)
   DTDP + H+ + Phosphoenolpyruvate -> DTTP + Pyruvate  (cytosol)
   Genes: POLKBP_02646

48. Uridylate kinase (dUMP) (URIDK2r), EC 2.7.4.13, 2.7.4.4, 2.7.4.9
   ATP + DUMP <-> ADP + DUDP  (cytosol)
   Genes: POLKBP_00549 or POLKBP_00913

49. Nucleoside-diphosphate kinase (ATP:dUDP) (NDPK6), EC 2.7.4.6
   ATP + DUDP <-> ADP + DUTP  (cytosol)
   Genes: POLKBP_01257 or POLKBP_02722

50. Nucleoside-diphosphate kinase (ATP:dCDP) (NDPK7), EC 2.7.4.6
   ATP + DCDP <-> ADP + DCTP  (cytosol)
   Genes: POLKBP_01257 or POLKBP_02722

51. Nucleoside triphosphate pyrophosphorylase (dctp) (NTPP3), EC 3.6.1.12, 3.6.1.65, 3.6.1.9
   DCTP + H2O -> DCMP + H+ + Diphosphate  (cytosol)
   Genes: POLKBP_00306 or POLKBP_02498 or POLKBP_03315

52. Cytidylate kinase (dCMP) (CYTK2), EC 2.7.4.13, 2.7.4.14, 2.7.4.25
   ATP + DCMP <-> ADP + DCDP  (cytosol)
   Genes: POLKBP_01246

53. 5'-nucleotidase (dCMP) (NTD3), EC 3.1.3.5, 3.1.3.89
   DCMP + H2O -> Deoxycytidine + Phosphate  (cytosol)
   Genes: POLKBP_01092

54. Ribonucleoside-diphosphate reductase (CDP) (RNDR3), EC 1.17.4.1
   CDP + Reduced thioredoxin -> DCDP + H2O + Oxidized thioredoxin  (cytosol)
   Genes: POLKBP_03089 or POLKBP_03697 or POLKBP_03807 or (POLKBP_03697 and POLKBP_03698) or (POLKBP_00392 and POLKBP_03697 and POLKBP_03698) or (POLKBP_01761 and POLKBP_03697 and POLKBP_03698) or (POLKBP_02317 and POLKBP_03697 and POLKBP_03698) or (POLKBP_03037 and POLKBP_03697 and POLKBP_03698) or (POLKBP_03089 and POLKBP_03697 and POLKBP_03698)

55. Ribonucleoside-diphosphate reductase (CDP) (glutaredoxin) (RNDR3b)
   CDP + Glutaredoxin (reduced) -> DCDP + Glutaredoxin (oxidized) + H2O  (cytosol)
   Genes: POLKBP_00494 or POLKBP_01029 or (POLKBP_03697 and POLKBP_03698)

56. Diguanylate cyclase (DGUNC)
   2 GTP -> Cyclic diguanosine monophosphate + 2 Diphosphate  (cytosol)
   Genes: POLKBP_00570 or POLKBP_00879 or POLKBP_00914 or POLKBP_00957 or POLKBP_00992 or POLKBP_01339 or POLKBP_01446 or POLKBP_01549 or POLKBP_02133 or POLKBP_02587 or POLKBP_02974 or POLKBP_03097 or POLKBP_03363 or POLKBP_03683

57. GTP amine hydrolysis (spontaneous) (GTPHs)
   GTP + H2O + H+ -> Ammonium + XTP  (cytosol)
   Genes: none (spontaneous)

58. Nucleoside triphosphate pyrophosphorylase (xtp) (NTPP11), EC 3.6.1.-, 3.6.1.66
   H2O + XTP -> H+ + Diphosphate + Xanthosine 5'-phosphate  (cytosol)
   Genes: POLKBP_02693

59. Guanylate cyclase (GUACYC), EC 4.6.1.1, 4.6.1.2
   GTP -> 3',5'-Cyclic GMP + Diphosphate  (cytosol)
   Genes: POLKBP_00803 or POLKBP_00816 or POLKBP_00879 or POLKBP_02319 or POLKBP_03683

60. 3',5'-cyclic-nucleotide phosphodiesterase (PDE4), EC 3.1.4.17, 3.1.4.35
   3',5'-Cyclic GMP + H2O -> GMP + H+  (cytosol)
   Genes: POLKBP_00878 or POLKBP_02133

61. Guanylate kinase (GMP:ATP) (GK1), EC 2.7.4.8
   ATP + GMP <-> ADP + GDP  (cytosol)
   Genes: POLKBP_02689

62. 5'-nucleotidase (GMP) (NTD9), EC 3.1.3.5
   GMP + H2O -> Guanosine + Phosphate  (cytosol)
   Genes: POLKBP_01092

63. Guanine phosphoribosyltransferase (GUAPRT), EC 2.4.2.22, 2.4.2.7, 2.4.2.8
   Guanine + 5-Phospho-alpha-D-ribose 1-diphosphate -> GMP + Diphosphate  (cytosol)
   Genes: POLKBP_01230 or POLKBP_02395

64. Linear diguanylate phosphodiesterase (LDGUNPD)
   5-Phosphoguanylyl(3->5)guanosine + H2O -> 2 GMP + H+  (cytosol)
   Genes: POLKBP_03363

65. Nucleoside diphosphatase  GDP (NDP3), EC 3.6.1.42, 3.6.1.5, 3.6.1.6
   GDP + H2O -> GMP + H+ + Phosphate  (cytosol)
   Genes: POLKBP_01451

66. Nucleoside-diphosphate kinase (ATP:GDP) (NDPK1), EC 2.7.4.6
   ATP + GDP <-> ADP + GTP  (cytosol)
   Genes: POLKBP_01257 or POLKBP_02722

67. Nucleoside-diphosphate kinase (ATP:UDP) (NDPK2), EC 2.7.4.6
   ATP + UDP <-> ADP + UTP  (cytosol)
   Genes: POLKBP_01257 or POLKBP_02722

68. Nucleoside triphosphate pyrophosphorylase (utp) (NTPP8), EC 3.6.1.8, 3.6.1.9
   H2O + UTP -> H+ + Diphosphate + UMP  (cytosol)
   Genes: POLKBP_02305 or POLKBP_02498

69. Ribonucleoside triphosphate reductase  UTP (RNTR4), EC 1.17.4.2
   Reduced thioredoxin + UTP -> DUTP + H2O + Oxidized thioredoxin  (cytosol)
   Genes: POLKBP_00392 or POLKBP_01761

70. Nicotinate-nucleotide adenylyltransferase (NNATr), EC 2.7.7.1, 2.7.7.18
   ATP + H+ + Nicotinate D-ribonucleotide <-> Deamino-NAD+ + Diphosphate  (cytosol)
   Genes: POLKBP_02312

71. 5'-nucleotidase (CMP) (NTD4), EC 3.1.3.5, 3.1.3.91
   CMP + H2O -> Cytidine + Phosphate  (cytosol)
   Genes: POLKBP_01092

72. 5'-nucleotidase (AMP) (NTD7), EC 3.1.3.5
   AMP + H2O -> Adenosine + Phosphate  (cytosol)
   Genes: POLKBP_01092 or POLKBP_01993

73. Adenosine kinase (ADNK1), EC 2.7.1.20, 2.7.1.74
   Adenosine + ATP -> ADP + AMP + H+  (cytosol)
   Genes: POLKBP_02722 or POLKBP_02881

74. Nucleoside-triphosphatase (GTP) (NTP3), EC 3.6.1.15, 3.6.1.5, 3.6.5.1, 3.6.5.2, 3.6.5.3, 3.6.5.4, 3.6.5.5, 3.6.5.6
   GTP + H2O -> GDP + H+ + Phosphate  (cytosol)
   Genes: POLKBP_00422 or POLKBP_01105 or POLKBP_02212 or POLKBP_02782 or POLKBP_03439 or (POLKBP_00422 and POLKBP_00423)

75. Nucleoside triphosphate pyrophosphorylase (gtp) (NTPP2), EC 3.6.1.-, 3.6.1.8, 3.6.1.9
   GTP + H2O -> GMP + H+ + Diphosphate  (cytosol)
   Genes: POLKBP_00306 or POLKBP_02498

76. Nucleoside triphosphate pyrophosphorylase (atp) (NTPP6), EC 3.6.1.8, 3.6.1.9
   ATP + H2O -> AMP + H+ + Diphosphate  (cytosol)
   Genes: POLKBP_02498

77. Pyruvate kinase(2) (PYK2), EC 2.7.1.40
   H+ + Phosphoenolpyruvate + UDP -> Pyruvate + UTP  (cytosol)
   Genes: POLKBP_02646

78. Pyruvate kinase(3) (PYK3), EC 2.7.1.40
   GDP + H+ + Phosphoenolpyruvate -> GTP + Pyruvate  (cytosol)
   Genes: POLKBP_02646

79. Ribonucleoside-diphosphate reductase (ADP) (RNDR1), EC 1.17.4.1
   ADP + Reduced thioredoxin -> DADP + H2O + Oxidized thioredoxin  (cytosol)
   Genes: POLKBP_03089 or POLKBP_03697 or POLKBP_03807 or (POLKBP_03697 and POLKBP_03698) or (POLKBP_00392 and POLKBP_03697 and POLKBP_03698) or (POLKBP_01761 and POLKBP_03697 and POLKBP_03698) or (POLKBP_02317 and POLKBP_03697 and POLKBP_03698) or (POLKBP_03037 and POLKBP_03697 and POLKBP_03698) or (POLKBP_03089 and POLKBP_03697 and POLKBP_03698)

80. Deoxyadenylate kinase (DADK), EC 2.7.4.11, 2.7.4.13, 2.7.4.3
   ATP + DAMP <-> ADP + DADP  (cytosol)
   Genes: POLKBP_02722

81. Nucleoside-diphosphate kinase (ATP:dADP) (NDPK8), EC 2.7.4.6
   ATP + DADP <-> ADP + DATP  (cytosol)
   Genes: POLKBP_01257 or POLKBP_02722

82. DATP amine hydrolysis (spontaneous) (DATPHs)
   DATP + H2O + H+ -> DITP(4-) + Ammonium  (cytosol)
   Genes: none (spontaneous)

83. Nucleoside triphosphate pyrophosphorylase (ditp) (NTPP10), EC 3.6.1.-, 3.6.1.66
   DITP(4-) + H2O -> DIMP C10H12N4O7P + H+ + Diphosphate  (cytosol)
   Genes: POLKBP_02693

84. 5'-nucleotidase (dIMP) (NTD12)
   DIMP C10H12N4O7P + H2O -> Deoxyinosine + Phosphate  (cytosol)
   Genes: POLKBP_01092

85. Nucleoside triphosphate pyrophosphorylase (datp) (NTPP5), EC 3.6.1.19, 3.6.1.9
   DATP + H2O -> DAMP + H+ + Diphosphate  (cytosol)
   Genes: POLKBP_02498

86. 5'-nucleotidase (dAMP) (NTD6), EC 3.1.3.5, 3.1.3.89
   DAMP + H2O -> Deoxyadenosine + Phosphate  (cytosol)
   Genes: POLKBP_01092

87. Ribonucleoside-diphosphate reductase (ADP) (glutaredoxin) (RNDR1b)
   ADP + Glutaredoxin (reduced) -> DADP + Glutaredoxin (oxidized) + H2O  (cytosol)
   Genes: POLKBP_00494 or POLKBP_01029 or (POLKBP_03697 and POLKBP_03698)

88. Ribonucleoside-diphosphate reductase (GDP) (RNDR2), EC 1.17.4.1
   GDP + Reduced thioredoxin -> DGDP + H2O + Oxidized thioredoxin  (cytosol)
   Genes: POLKBP_03089 or POLKBP_03697 or POLKBP_03807 or (POLKBP_03697 and POLKBP_03698) or (POLKBP_00392 and POLKBP_03697 and POLKBP_03698) or (POLKBP_01761 and POLKBP_03697 and POLKBP_03698) or (POLKBP_02317 and POLKBP_03697 and POLKBP_03698) or (POLKBP_03037 and POLKBP_03697 and POLKBP_03698) or (POLKBP_03089 and POLKBP_03697 and POLKBP_03698)

89. Deoxyguanylate kinase (dGMP:ATP) (DGK1), EC 2.7.4.12, 2.7.4.13, 2.7.4.8
   ATP + DGMP <-> ADP + DGDP  (cytosol)
   Genes: POLKBP_02689

90. Nucleoside-diphosphate kinase (ATP:dGDP) (NDPK5), EC 2.7.4.6
   ATP + DGDP <-> ADP + DGTP  (cytosol)
   Genes: POLKBP_01257 or POLKBP_02722

91. Nucleoside triphosphate pyrophosphorylase (dgtp) (NTPP1), EC 3.6.1.-, 3.6.1.19, 3.6.1.9
   DGTP + H2O -> DGMP + H+ + Diphosphate  (cytosol)
   Genes: POLKBP_00306 or POLKBP_02498

92. 5'-nucleotidase (dGMP) (NTD8), EC 3.1.3.5, 3.1.3.89
   DGMP + H2O -> Deoxyguanosine + Phosphate  (cytosol)
   Genes: POLKBP_01092

93. Ribonucleoside-diphosphate reductase (GDP) (glutaredoxin) (RNDR2b)
   GDP + Glutaredoxin (reduced) -> DGDP + Glutaredoxin (oxidized) + H2O  (cytosol)
   Genes: POLKBP_00494 or POLKBP_01029 or (POLKBP_03697 and POLKBP_03698)

94. Ribonucleoside-diphosphate reductase (UDP) (RNDR4), EC 1.17.4.1
   Reduced thioredoxin + UDP -> DUDP + H2O + Oxidized thioredoxin  (cytosol)
   Genes: POLKBP_03089 or POLKBP_03807 or (POLKBP_03697 and POLKBP_03698) or (POLKBP_00392 and POLKBP_03697 and POLKBP_03698) or (POLKBP_01761 and POLKBP_03697 and POLKBP_03698) or (POLKBP_02317 and POLKBP_03697 and POLKBP_03698) or (POLKBP_03037 and POLKBP_03697 and POLKBP_03698) or (POLKBP_03089 and POLKBP_03697 and POLKBP_03698)

95. Ribonucleoside-diphosphate reductase (UDP) (glutaredoxin) (RNDR4b)
   Glutaredoxin (reduced) + UDP -> DUDP + Glutaredoxin (oxidized) + H2O  (cytosol)
   Genes: POLKBP_00494 or POLKBP_01029 or (POLKBP_03697 and POLKBP_03698)

96. Ribonucleoside triphosphate reductase  ATP (RNTR1), EC 1.17.4.2
   ATP + Reduced thioredoxin -> DATP + H2O + Oxidized thioredoxin  (cytosol)
   Genes: POLKBP_00392 or POLKBP_01761

97. Ribonucleoside triphosphate reductase  GTP (RNTR2), EC 1.17.4.2
   GTP + Reduced thioredoxin -> DGTP + H2O + Oxidized thioredoxin  (cytosol)
   Genes: POLKBP_00392 or POLKBP_01761